Pathway: Lysine degradation - Natrarchaeobaculum sulfurireducens AArc1
KEGG pathway nan00310
Organism: Natrarchaeobaculum sulfurireducens AArc1 (Prokaryotes > Archaea > Methanobacteriota > Natrarchaeobaculum)
Projected from a reference pathway through KEGG orthologs, so not all of it need apply to this organism.
Class: Metabolism > Amino acid metabolism

Reactions:
5-Aminopentanoate <=> 5-Oxopentanoate. 5-Aminopentanoate + 2-Oxoglutarate <=> 5-Oxopentanoate + L-Glutamate (R02274, EC 2.6.1.48). Catalysed by 4-aminobutyrate aminotransferase / (S)-3-amino-2-methylpropionate transaminase / 5-aminovalerate transaminase: AArc1_0812.
5-Oxopentanoate <=> Glutarate. 5-Oxopentanoate + NAD+ + H2O <=> Glutarate + NADH + H+ (R02401, EC 1.2.1.20). Catalysed by succinate-semialdehyde dehydrogenase / glutarate-semialdehyde dehydrogenase: AArc1_1063.
Glutaryl-CoA => Crotonoyl-CoA. Glutaryl-CoA + Electron-transferring flavoprotein <=> Crotonoyl-CoA + Reduced electron-transferring flavoprotein + CO2 (R02488, EC 1.3.8.6). Catalysed by glutaryl-CoA dehydrogenase: AArc1_0920.
Acetoacetyl-CoA => Acetyl-CoA. 2 Acetyl-CoA <=> CoA + Acetoacetyl-CoA (R00238, EC 2.3.1.9). Catalysed by acetyl-CoA C-acetyltransferase: AArc1_0663, AArc1_1977, AArc1_2484, AArc1_2626, AArc1_3045.
Enzyme N6-(dihydrolipoyl)lysine => Enzyme N6-(lipoyl)lysine. Enzyme N6-(dihydrolipoyl)lysine + NAD+ <=> Enzyme N6-(lipoyl)lysine + NADH + H+ (R07618, EC 1.8.1.4). Catalysed by dihydrolipoyl dehydrogenase: AArc1_3381.
(S)-5-Amino-3-oxohexanoic acid => Acetoacetate + L-3-Aminobutyryl-CoA. (S)-5-Amino-3-oxohexanoic acid + Acetyl-CoA <=> L-3-Aminobutyryl-CoA + Acetoacetate (R10564, EC 2.3.1.247). Catalysed by 3-keto-5-aminohexanoate cleavage enzyme: AArc1_2987.
4-Trimethylammoniobutanal => 4-Trimethylammoniobutanoate. 4-Trimethylammoniobutanal + NAD+ + H2O <=> 4-Trimethylammoniobutanoate + NADH + H+ (R03283, EC 1.2.1.3). Catalysed by aldehyde dehydrogenase (NAD+): AArc1_2485.
